Reactions with no subsystem in Escherichia coli (strain ATCC 9637 / CCM 2024 / DSM 1116 / NCIMB 8666 / NRRL B-766 / W) (part 2 of 5)
Subsystem of Path2Models BMID000000142273, a genome-scale metabolic model of Escherichia coli (strain ATCC 9637 / CCM 2024 / DSM 1116 / NCIMB 8666 / NRRL B-766 / W). It holds 642 reactions and 546 genes.

161. MNXR37818_i
   cobalt-precorrin-8x <-> cobyrinate  (intracellular)

162. MNXR1632_i, EC 2.1.1.64
   H(+) + S-adenosyl-L-homocysteine + ubiquinol-8 <-> S-adenosyl-L-methionine + 3-demethylubiquinol-8  (intracellular)
   Genes: MetaCyc_GJE5_2423_MONOMER

163. MNXR62055_i, EC 1.14.-.-
   H2O + 3-demethylubiquinol-8 + an oxidized electron acceptor <-> 5-methoxy-2-methyl-3-octaprenylhydroquinone + AH2 + dioxygen  (intracellular)
   Genes: MetaCyc_GJE5_716_MONOMER

164. succinate:acceptor oxidoreductase (MNXR56677_i), EC 1.3.99.1
   AH2 + fumarate(2-) <-> succinate(2-) + an oxidized electron acceptor  (intracellular)
   Genes: ECW_m0776 or ECW_m0777 or ECW_m0778 or ECW_m0779 or ECW_m4515 or ECW_m4516 or ECW_m4517 or ECW_m4518 or MetaCyc_GJE5_4504_MONOMER

165. MNXR63851_i, EC 1.17.4.-
   H2O + 2'-deoxyribonucleoside diphosphate + an oxidized electron acceptor <-> AH2 + ribonucleoside diphosphate  (intracellular)
   Genes: MetaCyc_GJE5_2425_MONOMER

166. MNXR62402_i, EC 1.17.4.-
   CDP + AH2 <-> H2O + dCDP + an oxidized electron acceptor  (intracellular)
   Genes: MetaCyc_GJE5_2425_MONOMER

167. donor:hydrogen-peroxide oxidoreductase (MNXR59494_i), EC 1.11.1.16, 1.11.1.21, 1.11.1.7
   2 H2O + an oxidized electron acceptor <-> hydrogen peroxide + AH2  (intracellular)
   Genes: MetaCyc_GJE5_1898_MONOMER

168. NADPH:acceptor oxidoreductase (MNXR56260_i), EC 1.6.99.1, 1.6.99.6
   H(+) + NADPH + an oxidized electron acceptor <-> AH2 + NADP(+)  (intracellular)
   Genes: MetaCyc_GJE5_1008_MONOMER

169. MNXR61909_i, EC 1.3.99.-
   crotonobetainyl-CoA + AH2 <-> gamma-butyrobetainyl-CoA + an oxidized electron acceptor  (intracellular)
   Genes: MetaCyc_GJE5_39_MONOMER

170. MNXR63868_i, EC 2.8.3.-
   4-(trimethylammonio)butanoate + L-carnitinyl-CoA <-> (R)-carnitine + gamma-butyrobetainyl-CoA  (intracellular)
   Genes: MetaCyc_GJE5_38_MONOMER

171. MNXR62007_i, EC 6.2.1.-
   diphosphate(3-) + AMP + L-carnitinyl-CoA <-> CoA + (R)-carnitine + ATP  (intracellular)
   Genes: MetaCyc_GJE5_37_MONOMER

172. MNXR63289_i
   H(+) + 2-acetyllactate + an oxidized electron acceptor <-> CO(2) + butane-2,3-dione + AH2  (intracellular)

173. D-amino-acid:(acceptor) oxidoreductase (deaminating) (MNXR60369_i), EC 1.4.99.1
   H2O + a D-amino acid + an oxidized electron acceptor <-> H(+) + NH4(+) + AH2 + a 2-oxocarboxylate  (intracellular)
   Genes: MetaCyc_GJE5_1271_MONOMER

174. D-Gluconate:acceptor 2-oxidoreductase (MNXR56657_i), EC 1.1.99.3
   AH2 + 2-dehydro-D-gluconate <-> D-gluconate + an oxidized electron acceptor  (intracellular)

175. formate:acceptor oxidoreductase (MNXR57340_i), EC 1.1.99.33
   H(+) + formate + an oxidized electron acceptor <-> CO(2) + AH2  (intracellular)
   Genes: MetaCyc_GJE5_4193_MONOMER or MetaCyc_GJE5_4436_MONOMER

176. 4-(phosphonooxy)threonine:NAD oxidoreductase (MNXR16307_i), EC 1.1.1.262
   NADH(2-) + 3-ammonio-2-oxopropyl phosphate(1-) + CO(2) <-> 4-(phosphonooxy)-L-threonine + NAD(+)  (intracellular)
   Genes: MetaCyc_GJE5_52_MONOMER

177. MNXR21032_i, EC 1.1.1.1
   H(+) + NADH(2-) + (5-hydroxyindol-3-yl)acetaldehyde <-> NAD(+) + 5-hydroxytryptophol  (intracellular)
   Genes: MetaCyc_GJE5_433_MONOMER

178. MNXR26379_i, EC 1.17.1.4
   2 H(+) + NADH(2-) + urate <-> 9H-xanthine + H2O + NAD(+)  (intracellular)
   Genes: MetaCyc_GJE5_3128_MONOMER

179. MNXR61444_i, EC 1.1.1.211, 1.1.1.35
   H(+) + NADH(2-) + 3-oxo-fatty acyl-CoA(4-) <-> a (3S)-3-hydroxyacyl-CoA + NAD(+)  (intracellular)
   Genes: MetaCyc_GJE5_1526_MONOMER

180. MNXR20333_i, EC 4.2.1.17, 4.2.1.74
   H2O + a trans-2-enoyl-CoA <-> a (3S)-3-hydroxyacyl-CoA  (intracellular)
   Genes: MetaCyc_GJE5_4136_MONOMER

181. MNXR20609_i, EC 5.1.2.3
   a (3R)-3-hydroxyacyl-CoA <-> a (3S)-3-hydroxyacyl-CoA  (intracellular)
   Genes: MetaCyc_GJE5_4136_MONOMER

182. MNXR22917_i, EC 1.8.1.4
   H(+) + NADH(2-) + a [2-oxoglutarate dehydrogenase E2 protein] N6-lipoyl-L-lysine <-> a [2-oxoglutarate dehydrogenase E2 protein] N6-dihydrolipoyl-L-lysine + NAD(+)  (intracellular)
   Genes: MetaCyc_GJE5_113_MONOMER

183. MNXR63852_i, EC 2.3.1.61
   H(+) + a [2-oxoglutarate dehydrogenase E2 protein] N6-dihydrolipoyl-L-lysine + succinyl-CoA <-> CoA + a [2-oxoglutarate dehydrogenase E2 protein] N6-S-succinyldihydrolipoyl-L-lysine  (intracellular)
   Genes: MetaCyc_GJE5_780_MONOMER

184. MNXR19607_i, EC 1.2.4.2
   2 H(+) + a [2-oxoglutarate dehydrogenase E2 protein] N6-lipoyl-L-lysine + 2-oxoglutarate <-> a [2-oxoglutarate dehydrogenase E2 protein] N6-S-succinyldihydrolipoyl-L-lysine + CO(2)  (intracellular)
   Genes: MetaCyc_GJE5_2452_MONOMER or MetaCyc_GJE5_4698_MONOMER

185. MNXR24112_i, EC 1.2.4.1
   H(+) + pyruvate + a [pyruvate dehydrogenase E2 protein] N6-lipoyl-L-lysine <-> CO(2) + a [pyruvate dehydrogenase E2 protein] N6-S-acetyldihydrolipoyl-L-lysine  (intracellular)
   Genes: MetaCyc_GJE5_978_MONOMER

186. MNXR62612_i
   Thiamine diphosphate + a [pyruvate dehydrogenase E2 protein] N6-S-acetyldihydrolipoyl-L-lysine <-> a [pyruvate dehydrogenase E2 protein] N6-lipoyl-L-lysine + 2-Hydroxyethyl-ThPP  (intracellular)
   Genes: MetaCyc_GJE5_978_MONOMER

187. 2-Acetolactate pyruvate-lyase (carboxylating) (MNXR56370_i), EC 2.2.1.6
   pyruvate + 2-Hydroxyethyl-ThPP <-> H(+) + 2-acetyllactate + Thiamine diphosphate  (intracellular)
   Genes: ECW_m0077 or ECW_m0078 or ECW_m3968 or ECW_m3969 or ECW_m4067 or ECW_m4068

188. MNXR57101_i, EC 2.7.6.2
   H(+) + AMP + Thiamine diphosphate <-> ATP + thiamine(1+)  (intracellular)
   Genes: MetaCyc_GJE5_1211_MONOMER

189. MNXR5103_i, EC 2.7.1.89
   H(+) + thiamine(1+) monophosphate(2-) + ADP <-> ATP + thiamine(1+)  (intracellular)
   Genes: MetaCyc_GJE5_1211_MONOMER

190. MNXR63862_i, EC 4.1.1.41
   H(+) + (R)-methylmalonyl-CoA <-> CO(2) + propanoyl-CoA  (intracellular)
   Genes: MetaCyc_GJE5_3168_MONOMER

191. MNXR61478_i, EC 2.3.3.5
   H2O + oxaloacetate + propanoyl-CoA <-> H(+) + CoA + (2S,3S)-2-methylcitrate(3-)  (intracellular)
   Genes: MetaCyc_GJE5_410_MONOMER

192. MNXR33677_i, EC 4.2.1.79
   (Z)-but-2-ene-1,2,3-tricarboxylate + H2O <-> (2S,3S)-2-methylcitrate(3-)  (intracellular)
   Genes: MetaCyc_GJE5_411_MONOMER

193. MNXR34061_i, EC 4.2.1.117
   H2O + trans-2-methylaconitate <-> (2S,3S)-2-methylcitrate(3-)  (intracellular)
   Genes: MetaCyc_GJE5_411_MONOMER

194. MNXR63861_i, EC 2.8.3.-
   propionate + succinyl-CoA <-> succinate(2-) + propanoyl-CoA  (intracellular)
   Genes: MetaCyc_GJE5_3169_MONOMER

195. MNXR62077_i, EC 6.2.1.17
   diphosphate(3-) + AMP + propanoyl-CoA <-> CoA + ATP + propionate  (intracellular)
   Genes: MetaCyc_GJE5_412_MONOMER

196. MNXR61505_i, EC 2.3.1.176
   CoA + 3alpha,7alpha,12alpha-trihydroxy-24-oxo-5beta-cholestan-26-oyl-CoA(4-) <-> choloyl-CoA + propanoyl-CoA  (intracellular)
   Genes: MetaCyc_GJE5_4135_MONOMER

197. MNXR63834_i, EC 2.3.1.176
   CoA + 3α,7α-dihydroxy-24-oxo-5β-cholestanoyl CoA <-> chenodeoxycholoyl-CoA + propanoyl-CoA  (intracellular)
   Genes: MetaCyc_GJE5_4135_MONOMER

198. R02508 (MNXR15065_i), EC 2.5.1.48
   H(+) + succinate(2-) + cystathionine <-> L-cysteine zwitterion + O-succinyl-L-homoserinate(1-)  (intracellular)
   Genes: ECW_m4296

199. MNXR21031_i
   (5-hydroxyindol-3-yl)acetaldehyde + L-cysteine zwitterion <-> 5-hydroxyindole thiazolidine carboxylate + H2O  (intracellular)

200. MNXR61980_i, EC 2.3.1.46
   CoA + O-succinyl-L-homoserinate(1-) <-> L-homoserine zwitterion + succinyl-CoA  (intracellular)
   Genes: MetaCyc_GJE5_4360_MONOMER

201. MNXR64188_i, EC 6.2.1.4
   H(+) + CoA + succinate(2-) + GTP <-> GDP(2-) + phosphate + succinyl-CoA  (intracellular)
   Genes: MetaCyc_GJE5_781_MONOMER

202. MNXR62033_i, EC 5.4.99.2
   (R)-methylmalonyl-CoA <-> succinyl-CoA  (intracellular)
   Genes: MetaCyc_GJE5_3166_MONOMER

203. MNXR61836_i, EC 2.3.1.37
   H(+) + glycine + succinyl-CoA <-> CoA + CO(2) + 5-aminolevulinate  (intracellular)

204. MNXR22552_i, EC 1.1.1.-
   NADH(2-) + CO(2) + D-ribulose 5-phosphate(2-) <-> 6-phosphonatooxy-D-gluconate + NAD(+)  (intracellular)

205. R04049 (MNXR1516_i), EC 1.1.1.125
   H(+) + NADH(2-) + 3-dehydro-2-deoxy-D-gluconate <-> 2-deoxy-D-gluconate + NAD(+)  (intracellular)
   Genes: MetaCyc_GJE5_3081_MONOMER

206. Secondary_alcohol:NAD+ oxidoreductase (MNXR8926_i), EC 1.1.1.1, 1.1.1.-
   H(+) + NADH(2-) + ketone <-> a secondary alcohol + NAD(+)  (intracellular)
   Genes: MetaCyc_GJE5_433_MONOMER

207. MNXR64215_i, EC 1.1.1.-
   H2O + 2 NAD(+) + UDP-N-acetyl-alpha-D-mannosamine <-> 3 H(+) + 2 NADH(2-) + UDP-N-acetyl-beta-D-mannosaminouronate  (intracellular)
   Genes: MetaCyc_GJE5_4075_MONOMER

208. MNXR56888_i, EC 2.4.1.180
   H(+) + UDP + beta-D-ManNAcA-(1->4)-alpha-D-GlcNAc-1-diphospho-ditrans,octacis-undecaprenol <-> N-acetyl-D-glucosaminyldiphospho-ditrans,octacis-undecaprenol + UDP-N-acetyl-beta-D-mannosaminouronate  (intracellular)
   Genes: MetaCyc_GJE5_4083_MONOMER

209. UDP-N-acetyl-D-glucosamine:undecaprenyl-phosphate N-acetyl-D-glucosamine phosphotransferase (MNXR39721_i), EC 2.7.8.33
   UDP-N-acetyl-alpha-D-glucosamine(2-) + ditrans,octacis-undecaprenyl phosphate <-> N-acetyl-D-glucosaminyldiphospho-ditrans,octacis-undecaprenol + UMP(2-)  (intracellular)
   Genes: MetaCyc_GJE5_4072_MONOMER

210. MNXR14429_i, EC 3.1.3.2, 3.6.1.29, 3.6.1.5
   H(+) + 2 H(+) + UMP(2-) + 2 phosphate <-> UTP (3-) + 2 H2O  (intracellular)

211. MNXR24364_i
   H2O + an oxidized flavodoxin + dUTP(3-) <-> UTP (3-) + a reduced flavodoxin  (intracellular)

212. MNXR24363_i
   H2O + dCTP(3-) + an oxidized flavodoxin <-> a reduced flavodoxin + CTP(3-)  (intracellular)

213. MNXR24365_i
   H2O + dATP + an oxidized flavodoxin <-> ATP + a reduced flavodoxin  (intracellular)

214. MNXR9881_i, EC 3.6.1.5
   2 H2O + CTP(3-) <-> H(+) + 2 H(+) + CMP + 2 phosphate  (intracellular)

215. MNXR64216_i, EC 3.6.1.45
   H2O + UDP-sugar <-> 2 H(+) + alpha-D-hexose 1-phosphate(2-) + UMP(2-)  (intracellular)
   Genes: MetaCyc_GJE5_551_MONOMER

216. MNXR36198_i, EC 2.7.8.13
   UDP-N-acetylmuramoyl-L-alanyl-gamma-D-glutamyl-L-lysyl-D-alanyl-D-alanine(3-) + ditrans,octacis-undecaprenyl phosphate <-> undecaprenyldiphosphonato-N-acetylmuramoyl-L-alanyl-D-gamma-glutamyl-L-lysyl-D-alanyl-D-alanine + UMP(2-)  (intracellular)
   Genes: MetaCyc_GJE5_86_MONOMER

217. MNXR62269_i, EC 2.7.8.-
   UDP-N-acetylmuramoyl-L-alanyl-D-glutamyl-6-carboxy-L-lysyl-D-alanyl-D-alanine + trans,octacis-decaprenyl phosphate <-> N-acetylmuramoyl-pentapeptide-diphospho-decaprenol + UMP(2-)  (intracellular)
   Genes: MetaCyc_GJE5_86_MONOMER

218. MNXR62270_i, EC 2.4.1.227
   H(+) + N-acetylglucosamine--N-acetylmuramyl-(pentapeptide) pyrophosphoryl-decaprenol + UDP <-> N-acetylmuramoyl-pentapeptide-diphospho-decaprenol + UDP-N-acetyl-alpha-D-glucosamine(2-)  (intracellular)
   Genes: MetaCyc_GJE5_89_MONOMER

219. MNXR61538_i, EC 2.4.1.150
   H(+) + UDP + N-acetyl-β-D-glucosaminyl-1,6-β-D-galactosyl-1,4-N-acetyl-D-glucosaminyl-[glycoprotein] <-> UDP-N-acetyl-alpha-D-glucosamine(2-) + β-D-galactosyl-1,4-N-acetyl-β-D-glucosaminyl-[glycoprotein]  (intracellular)
   Genes: MetaCyc_GJE5_89_MONOMER or MetaCyc_GJE5_1371_MONOMER

220. MNXR38095_i, EC 2.3.1.129
   UDP-N-acetyl-alpha-D-glucosamine(2-) + an (3R)-3-hydroxymyristoyl-[acp] <-> UDP-3-O-[(3R)-3-hydroxytetradecanoyl]-N-acetyl-alpha-D-glucosamine + holo-[acyl-carrier protein]  (intracellular)
   Genes: MetaCyc_GJE5_177_MONOMER

221. MNXR37890_i, EC 3.1.2.14
   H(+) + cis-vaccenate + holo-[acyl-carrier protein] <-> a cis-vaccenoyl-[acp] + H2O  (intracellular)

222. MNXR23894_i
   H(+) + a cis-vaccen-2-enoyl-[acp] + NADPH <-> a cis-vaccenoyl-[acp] + NADP(+)  (intracellular)

223. MNXR19616_i, EC 1.1.1.100
   H(+) + NADPH + a 3-oxoacyl-[acp] <-> NADP(+) + a (3R)-3-hydroxyacyl-[acyl-carrier protein]  (intracellular)
   Genes: MetaCyc_GJE5_1198_MONOMER

224. MNXR19611_i, EC 4.2.1.59
   H2O + a trans-2-enoyl-[acyl-carrier protein] <-> a (3R)-3-hydroxyacyl-[acyl-carrier protein]  (intracellular)
   Genes: MetaCyc_GJE5_176_MONOMER

225. MNXR49847_i, EC 1.6.5.10
   H(+) + an electron-transfer-related quinone + NADPH <-> NADP(+) + an electron-transfer-related quinol  (intracellular)
   Genes: MetaCyc_GJE5_3288_MONOMER

226. MNXR49244_i, EC 1.1.5.-
   pyruvate + an electron-transfer-related quinol <-> an electron-transfer-related quinone + (R)-lactate  (intracellular)
   Genes: MetaCyc_GJE5_2331_MONOMER

227. MNXR49865_i, EC 1.1.5.3
   glycerone phosphate + an electron-transfer-related quinol <-> an electron-transfer-related quinone + sn-glycerol 3-phosphate(2-)  (intracellular)
   Genes: MetaCyc_GJE5_2431_MONOMER or MetaCyc_GJE5_2433_MONOMER

228. Glycerophosphodiester glycerophosphohydrolase (MNXR59196_i), EC 3.1.4.46
   H2O + glycerol 1-phosphodiester <-> H(+) + sn-glycerol 3-phosphate(2-) + a primary alcohol  (intracellular)
   Genes: MetaCyc_GJE5_2429_MONOMER or MetaCyc_GJE5_3698_MONOMER

229. Acetic-ester acetylhydrolase (MNXR59172_i), EC 3.1.1.6
   H2O + acetyl ester <-> H(+) + acetate + a primary alcohol  (intracellular)
   Genes: MetaCyc_GJE5_547_MONOMER

230. alcohol:azurin oxidoreductase (MNXR37389_i), EC 1.1.9.1
   a primary alcohol + an oxidized azurin <-> aldehyde + a reduced azurin  (intracellular)
   Genes: MetaCyc_GJE5_433_MONOMER

231. primary_alcohol:NADP+ oxidoreductase (MNXR14636_i), EC 1.1.1.2, 1.1.1.71
   H(+) + aldehyde + NADPH <-> NADP(+) + a primary alcohol  (intracellular)
   Genes: MetaCyc_GJE5_3276_MONOMER or MetaCyc_GJE5_433_MONOMER

232. MNXR63926_i, EC 1.11.1.15
   thioredoxin + alkyl hydroperoxide <-> thioredoxin disulfide + H2O + a primary alcohol  (intracellular)
   Genes: MetaCyc_GJE5_1417_MONOMER or MetaCyc_GJE5_2699_MONOMER

233. MNXR61891_i, EC 3.2.1.31
   acceptor beta-D-glucuronoside + H2O <-> a primary alcohol + D-glucuronate  (intracellular)
   Genes: MetaCyc_GJE5_1780_MONOMER

234. MNXR37387_i, EC 1.1.2.8
   a primary alcohol + 2 an oxidized cytochrome c550 <-> aldehyde + 2 a reduced cytochrome c550  (intracellular)
   Genes: MetaCyc_GJE5_433_MONOMER

235. MNXR37386_i, EC 1.1.2.7
   2 an oxidized cytochrome cL + a primary alcohol <-> 2 a reduced cytochrome cL + aldehyde  (intracellular)
   Genes: MetaCyc_GJE5_433_MONOMER

236. MNXR61965_i, EC 5.3.1.12
   keto-D-fructuronate <-> D-glucuronate  (intracellular)
   Genes: MetaCyc_GJE5_3351_MONOMER

237. 2'-Deoxyribonucleoside diphosphate:oxidized-thioredoxin 2'-oxidoreductase (MNXR7457_i), EC 1.17.4.1
   thioredoxin + ribonucleoside diphosphate <-> thioredoxin disulfide + H2O + 2'-deoxyribonucleoside diphosphate  (intracellular)
   Genes: MetaCyc_GJE5_2425_MONOMER or MetaCyc_GJE5_2868_MONOMER

238. MNXR63936_i, EC 1.-.-.-
   thioredoxin + biotinate sulfoxide <-> thioredoxin disulfide + H2O + biotin  (intracellular)
   Genes: MetaCyc_GJE5_3813_MONOMER

239. MNXR20176_i, EC 6.3.4.15
   a biotinylated [BCCP monomer] + diphosphate(3-) + AMP <-> a [biotin-carboxyl-carrier protein monomer] + ATP + biotin  (intracellular)
   Genes: MetaCyc_GJE5_4320_MONOMER

240. MNXR63944_i, EC 2.8.1.-
   H(+) + thioredoxin disulfide + HSO(3)(-) + hydrogen sulfide <-> thioredoxin + trioxidosulfanidosulfate(1-)  (intracellular)
   Genes: MetaCyc_GJE5_1923_MONOMER

241. RXN-8669
   L-methionine zwitterion + thioredoxin disulfide + H2O <-> L-methionine (S)-S-oxide zwitterion + thioredoxin  (intracellular)
   Genes: MetaCyc_GJE5_4568_MONOMER

242. MNXR63596_i, EC 1.8.4.11
   thioredoxin + a protein-L-methionine-(S)-S-oxide <-> thioredoxin disulfide + H2O + L-methionine zwitterion  (intracellular)
   Genes: MetaCyc_GJE5_4568_MONOMER

243. L-methionine:thioredoxin-disulfide S-oxidoreductase [L-methionine (R)-S-oxide-forming] (MNXR3501_i), EC 1.8.4.14
   thioredoxin + L-methionine (R)-S-oxide zwitterion <-> thioredoxin disulfide + H2O + L-methionine zwitterion  (intracellular)
   Genes: MetaCyc_GJE5_2000_MONOMER

244. MNXR23878_i, EC 1.1.1.100
   H(+) + NADPH + a 3-oxo-myristoyl-[acp] <-> NADP(+) + an (3R)-3-hydroxymyristoyl-[acp]  (intracellular)

245. MNXR23879_i, EC 4.2.1.59
   H2O + a trans tetradec-2-enoyl-[acp] <-> an (3R)-3-hydroxymyristoyl-[acp]  (intracellular)

246. MNXR38093_i, EC 2.3.1.191
   H(+) + UDP-2,3-bis(3-hydroxytetradecanoyl)-D-glucosamine(2-) + holo-[acyl-carrier protein] <-> UDP-3-O-[(3R)-3-hydroxytetradecanoyl]-D-glucosamine(1-) + an (3R)-3-hydroxymyristoyl-[acp]  (intracellular)
   Genes: MetaCyc_GJE5_175_MONOMER

247. MNXR23932_i, EC 1.1.1.100
   H(+) + a 3-oxo-stearoyl-[acp] + NADPH <-> a (R)-3-hydroxystearoyl-[acp] + NADP(+)  (intracellular)

248. MNXR23933_i, EC 4.2.1.59
   a trans-octadec-2-enoyl-[acp] + H2O <-> a (R)-3-hydroxystearoyl-[acp]  (intracellular)

249. MNXR32099_i, EC 1.3.1.54
   H(+) + NADPH + precorrin-6A <-> NADP(+) + precorrin-6B  (intracellular)

250. MNXR23892_i, EC 1.1.1.100
   H(+) + a 3-oxo-cis-vaccenoyl-[acp] + NADPH <-> a (R)-3-hydroxy-cis-vaccenoyl-[acp] + NADP(+)  (intracellular)

251. MNXR23893_i, EC 4.2.1.59
   a (R)-3-hydroxy-cis-vaccenoyl-[acp] <-> a cis-vaccen-2-enoyl-[acp] + H2O  (intracellular)

252. MNXR3146_i, EC 1.1.1.86
   H(+) + (S)-2-hydroxy-2-ethyl-3-oxobutanoate + NADPH <-> (2R,3R)-2,3-dihydroxy-3-methylpentanoate + NADP(+)  (intracellular)
   Genes: MetaCyc_GJE5_4063_MONOMER

253. MNXR1262_i
   H(+) + cobalt-precorrin-6A + NADPH <-> cobalt-precorrin-6B + NADP(+)  (intracellular)

254. MNXR17541_i, EC 2.1.1.-
   H(+) + S-adenosyl-L-homocysteine + cobalt-precorrin-7 <-> S-adenosyl-L-methionine + cobalt-precorrin-6B  (intracellular)

255. MNXR32316_i, EC 2.1.1.152
   H(+) + S-adenosyl-L-homocysteine + acetate + precorrin-6A <-> precorrin-5(8-) + S-adenosyl-L-methionine + H2O  (intracellular)

256. MNXR19361_i, EC 2.1.1.77
   H(+) + S-adenosyl-L-homocysteine + a protein L-β-isoaspartate α-methyl ester <-> S-adenosyl-L-methionine + a [protein]-L-β-isoaspartate  (intracellular)
   Genes: MetaCyc_GJE5_2945_MONOMER

257. MNXR36765_i, EC 2.1.1.131
   2 H(+) + precorrin-4(8-) + S-adenosyl-L-homocysteine <-> S-adenosyl-L-methionine + precorrin-3B  (intracellular)

258. MNXR37261_i, EC 1.14.13.83
   H2O + NAD(+) + precorrin-3B <-> H(+) + NADH(2-) + precorrin-3A(7-) + dioxygen  (intracellular)

259. MNXR22348_i
   NADH(2-) + H2O <-> (6S)-6beta-hydroxy-1,4,5,6-tetrahydronicotinamide adenine dinucleotide  (intracellular)

260. MNXR22349_i
   NADH(2-) + H2O <-> (6R)-6beta-hydroxy-1,4,5,6-tetrahydronicotinamide adenine dinucleotide  (intracellular)

261. MNXR4977_i, EC 1.1.1.58
   H(+) + NADH(2-) + D-tagaturonate <-> D-altronate + NAD(+)  (intracellular)
   Genes: MetaCyc_GJE5_1647_MONOMER

262. MNXR19554_i, EC 2.7.1.160
   H2O + nicotinamide + ADP ribose 1'',2''-cyclic phosphate + an uncharged tRNA <-> NAD(+) + a 2'-phospho-[ligated tRNA]  (intracellular)
   Genes: MetaCyc_GJE5_4674_MONOMER

263. MNXR21892_i, EC 6.5.1.-
   diphosphate(3-) + AMP + a 2'-phospho-[ligated tRNA] <-> a 5' half-tRNA molecule with a 2',3' cyclic phosphate on its 3' end + ATP + a 3' half-tRNA molecule with a hydroxyl on its 5' end  (intracellular)
   Genes: MetaCyc_GJE5_701_MONOMER

264. MNXR24190_i, EC 6.5.1.-
   a 3' half-tRNA molecule with a hydroxyl on its 5' end <-> a ligated tRNA  (intracellular)
   Genes: MetaCyc_GJE5_144_MONOMER

265. MNXR61936_i, EC 1.3.1.76
   2 H(+) + NADH(2-) + sirohydrochlorin <-> H(+) + precorrin-2(7-) + NAD(+)  (intracellular)
   Genes: MetaCyc_GJE5_3614_MONOMER

266. MNXR4115_i, EC 2.1.1.130
   H(+) + precorrin-3A(7-) + S-adenosyl-L-homocysteine <-> S-adenosyl-L-methionine + precorrin-2(7-)  (intracellular)

267. MNXR9218_i, EC 2.1.1.195
   2 H(+) + S-adenosyl-L-homocysteine + cobalt-precorrin-6A <-> S-adenosyl-L-methionine + cobalt-precorrin-5B  (intracellular)

268. MNXR9226_i, EC 3.7.1.12
   H2O + cobalt-precorrin-5A <-> H(+) + cobalt-precorrin-5B + acetaldehyde  (intracellular)

269. pyruvate carboxy-lyase (acetaldehyde-forming) (MNXR4550_i), EC 4.1.1.1, 4.1.1.7, 4.1.1.72, 4.1.1.74, 4.1.1.82
   H(+) + pyruvate <-> CO(2) + acetaldehyde  (intracellular)
   Genes: MetaCyc_GJE5_4698_MONOMER

270. MNXR55224_i, EC 2.5.1.74
   H(+) + 1,4-dihydroxy-2-naphthoate + all-trans-Octaprenyl diphosphate <-> diphosphate(3-) + CO(2) + 2-demethylmenaquinol-8  (intracellular)
   Genes: MetaCyc_GJE5_4272_MONOMER

271. MNXR20389_i, EC 1.4.4.2
   glycine + a [glycine-cleavage complex H protein] N6-lipoyl-L-lysine <-> a [glycine-cleavage complex H protein] N6-aminomethyldihydrolipoyl-L-lysine + CO(2)  (intracellular)

272. MNXR63219_i
   H(+) + a 2(R)-hydroperoxy fatty acid <-> CO(2) + H2O + fatty aldehyde  (intracellular)

273. MNXR62641_i, EC 2.5.1.3
   2 H(+) + 2-Methyl-4-amino-5-hydroxymethylpyrimidine diphosphate + (R,Z)- 2-(2-carboxy-4-methylthiazol-5(2H)-ylidene)ethyl phosphate <-> diphosphate(3-) + CO(2) + thiamine(1+) monophosphate(2-)  (intracellular)
   Genes: MetaCyc_GJE5_4340_MONOMER

274. MNXR3069_i, EC 1.1.1.42
   D-threo-isocitrate(3-) + NADP(+) <-> CO(2) + 2-oxoglutarate + NADPH  (intracellular)
   Genes: MetaCyc_GJE5_1241_MONOMER

275. 2-Oxoglutarate carboxy-lyase (MNXR4004_i), EC 4.1.1.71
   H(+) + 2-oxoglutarate <-> CO(2) + 4-oxobutanoate  (intracellular)
   Genes: MetaCyc_GJE5_2452_MONOMER

276. MNXR62640_i, EC 2.5.1.3
   2 H(+) + 2-Methyl-4-amino-5-hydroxymethylpyrimidine diphosphate + 2-(2-carboxy-4-methylthiazol-5-yl)ethyl phosphate <-> diphosphate(3-) + CO(2) + thiamine(1+) monophosphate(2-)  (intracellular)

277. MNXR62057_i, EC 4.1.1.8
   H(+) + oxalyl-CoA(5-) <-> CO(2) + formyl-CoA  (intracellular)
   Genes: MetaCyc_GJE5_2602_MONOMER

278. MNXR23978_i, EC 4.1.1.87
   H(+) + a malonate decarboxylase (malonyl form) <-> CO(2) + a malonate decarboxylase (acetyl form)  (intracellular)
   Genes: MetaCyc_GJE5_2508_MONOMER

279. MNXR23977_i, EC 2.3.1.187
   malonate(2-) + a malonate decarboxylase (acetyl form) <-> acetate + a malonate decarboxylase (malonyl form)  (intracellular)

280. MNXR63809_i, EC 2.3.1.-
   holo-[acyl-carrier protein] + malonyl-CoA <-> CoA + a malonate decarboxylase (malonyl form)  (intracellular)
   Genes: MetaCyc_GJE5_1135_MONOMER

281. MNXR61935_i, EC 3.1.1.6
   H2O + 13-sophorosyloxydocosanoate 6',6''-diacetate <-> H(+) + acetate + 13-[O(2')-β-D-glucopyranosyl-β-D-glucopyranosyloxy]docosanoate O(6'')-acetate  (intracellular)
   Genes: MetaCyc_GJE5_547_MONOMER

282. O3-Acetyl-L-serine acetate-lyase (adding hydrogen sulfide) (MNXR15376_i), EC 2.5.1.47
   2 H(+) + acetate + L-selenocysteine zwitterion <-> H(+) + O-acetyl-L-serine zwitterion + hydrogen selenide  (intracellular)
   Genes: MetaCyc_GJE5_3856_MONOMER

283. MNXR24531_i, EC 2.3.1.41
   CoA + CO(2) + a 3-oxo-behenoyl-[acp] <-> icosanoyl-CoA(4-) + a malonyl-[acp]  (intracellular)
   Genes: MetaCyc_GJE5_1196_MONOMER

284. MNXR37413_i, EC 2.3.1.41
   a 3-oxo-pimelyl-[acp] methyl ester + CO(2) + holo-[acyl-carrier protein] <-> a glutaryl-[acp] methyl ester + a malonyl-[acp]  (intracellular)
   Genes: MetaCyc_GJE5_2508_MONOMER

285. MNXR21508_i, EC 1.3.1.10
   H(+) + an enoylglutaryl-[acp] methyl ester + NADPH <-> a glutaryl-[acp] methyl ester + NADP(+)  (intracellular)
   Genes: MetaCyc_GJE5_1381_MONOMER

286. MNXR64221_i, EC 1.1.1.-
   H(+) + 2-dehydro-D-gluconate + NADPH <-> L-idonate + NADP(+)  (intracellular)
   Genes: MetaCyc_GJE5_3815_MONOMER

287. MNXR26735_i, EC 1.1.1.-
   H(+) + 2-dehydro-L-idonate + NADPH <-> L-idonate + NADP(+)  (intracellular)

288. MNXR6719_i, EC 1.1.1.128, 1.1.1.264
   H(+) + NADPH + 5-dehydro-D-gluconate <-> L-idonate + NADP(+)  (intracellular)
   Genes: MetaCyc_GJE5_4612_MONOMER

289. MNXR5632_i, EC 1.1.1.-, 1.1.1.42
   H(+) + oxalatosuccinate(3-) + NADPH <-> D-threo-isocitrate(3-) + NADP(+)  (intracellular)

290. MNXR3074_i, EC 4.1.3.1
   D-threo-isocitrate(3-) <-> succinate(2-) + glyoxylate  (intracellular)
   Genes: MetaCyc_GJE5_4362_MONOMER

291. MNXR22522_i
   2 H2O + acetyl-CoA(4-) <-> 5 H(+) + CoA + glyoxylate  (intracellular)

292. MNXR64187_i, EC 6.2.1.5
   ADP + phosphate + succinyl-CoA <-> CoA + succinate(2-) + ATP  (intracellular)
   Genes: MetaCyc_GJE5_781_MONOMER

293. MNXR444_i, EC 4.2.1.3
   H2O + cis-aconitate(3-) <-> D-threo-isocitrate(3-)  (intracellular)
   Genes: MetaCyc_GJE5_1367_MONOMER

294. 5-dehydro-D-gluconate:NADP+ 2-oxidoreductase (MNXR10005_i), EC 1.1.1.-, 1.1.1.215
   H(+) + NADPH + 2,5-didehydro-D-gluconate <-> NADP(+) + 5-dehydro-D-gluconate  (intracellular)
   Genes: MetaCyc_GJE5_3815_MONOMER

295. D-Gluconate:NADP+ 5-oxidoreductase (MNXR7181_i), EC 1.1.1.69
   H(+) + NADPH + 5-dehydro-D-gluconate <-> D-gluconate + NADP(+)  (intracellular)
   Genes: MetaCyc_GJE5_4611_MONOMER

296. MNXR63284_i, EC 1.1.1.36
   H(+) + NADPH + acetoacetyl-CoA <-> (R)-3-hydroxybutanoyl-CoA(4-) + NADP(+)  (intracellular)
   Genes: MetaCyc_GJE5_1526_MONOMER

297. 2-dehydro-D-gluconate:NADP+ 2-oxidoreductase (MNXR1609_i), EC 1.1.1.274
   H(+) + NADPH + 2,5-didehydro-D-gluconate <-> NADP(+) + 2-dehydro-D-gluconate  (intracellular)
   Genes: MetaCyc_GJE5_204_MONOMER or MetaCyc_GJE5_3277_MONOMER

298. 2-dehydro-L-idonate:NADP+ 5-oxidoreductase (MNXR11289_i), EC 1.1.1.-, 1.1.1.274
   H(+) + NADPH + 2,5-didehydro-D-gluconate <-> 2-dehydro-L-idonate + NADP(+)  (intracellular)

299. MNXR63938_i, EC 1.5.1.-
   H(+) + NADPH + 7,8-dihydromonapterin <-> tetrahydromonapterin + NADP(+)  (intracellular)
   Genes: MetaCyc_GJE5_1768_MONOMER

300. MNXR23874_i, EC 1.1.1.100
   H(+) + NADPH + a 3-oxo-dodecanoyl-[acp] <-> a (R)-3-hydroxydodecanoyl-[acp] + NADP(+)  (intracellular)

301. MNXR23875_i, EC 4.2.1.59
   H2O + a trans dodec-2-enoyl-[acp] <-> a (R)-3-hydroxydodecanoyl-[acp]  (intracellular)

302. MNXR62516_i, EC 1.2.1.-
   H(+) + H(+) + apo-4'-lycopenoate + NADPH <-> apo-4'-lycopenal + H2O + NADP(+)  (intracellular)
   Genes: MetaCyc_GJE5_1651_MONOMER or MetaCyc_GJE5_3853_MONOMER

303. reduced-riboflavin:NADP+ oxidoreductase (MNXR2261_i), EC 1.5.1.30, 1.5.1.41
   2 H(+) + riboflavin + NADPH <-> H(+) + reduced riboflavin + NADP(+)  (intracellular)
   Genes: MetaCyc_GJE5_1044_MONOMER or MetaCyc_GJE5_4134_MONOMER

304. MNXR23864_i, EC 1.1.1.100
   H(+) + NADPH + a 3-oxo-hexanoyl-[acp] <-> an (R)-3-hydroxyhexanoyl-[acp] + NADP(+)  (intracellular)

305. MNXR23865_i, EC 4.2.1.59
   H2O + a trans hex-2-enoyl-[acp] <-> an (R)-3-hydroxyhexanoyl-[acp]  (intracellular)

306. MNXR23871_i, EC 1.1.1.100
   H(+) + NADPH + a 3-oxo-decanoyl-[acp] <-> NADP(+) + an (R)-3-hydroxydecanoyl-[acp]  (intracellular)

307. MNXR20342_i, EC 4.2.1.59
   H2O + a trans-Δ2-decenoyl-[acp] <-> an (R)-3-hydroxydecanoyl-[acp]  (intracellular)

308. FABAUNSATDEHYDR-RXN
   an (R)-3-hydroxydecanoyl-[acp] <-> a trans-Δ2-decenoyl-[acp] + H2O  (intracellular)
   Genes: MetaCyc_GJE5_1061_MONOMER

309. MNXR20037_i, EC 5.3.3.14
   a cis-Δ3-decenoyl-[acp] <-> a trans-Δ2-decenoyl-[acp]  (intracellular)
   Genes: MetaCyc_GJE5_1061_MONOMER

310. MNXR37010_i, EC 1.1.1.200
   H(+) + beta-D-glucose 6-phosphate(2-) + NADPH <-> NADP(+) + D-sorbitol-6-phosphate  (intracellular)
   Genes: MetaCyc_GJE5_2900_MONOMER

311. MNXR21506_i, EC 1.1.1.100
   H(+) + a 3-oxo-glutaryl-[acp] methyl ester + NADPH <-> a 3R-hydroxyglutaryl-[acp] methyl ester + NADP(+)  (intracellular)
   Genes: MetaCyc_GJE5_1198_MONOMER

312. MNXR21507_i, EC 4.2.1.59
   a 3R-hydroxyglutaryl-[acp] methyl ester <-> an enoylglutaryl-[acp] methyl ester + H2O  (intracellular)
   Genes: MetaCyc_GJE5_176_MONOMER

313. MNXR24265_i, EC 1.6.5.-
   3 H(+) + methyl-1,4-benzoquinone + NADPH <-> methyl-1,4-benzoquinol + NADP(+)  (intracellular)
   Genes: MetaCyc_GJE5_1111_MONOMER or MetaCyc_GJE5_1420_MONOMER or MetaCyc_GJE5_4561_MONOMER

314. MNXR6836_i, EC 1.1.1.131
   H(+) + D-mannuronate + NADPH <-> D-mannonate + NADP(+)  (intracellular)
   Genes: MetaCyc_GJE5_1675_MONOMER

315. MNXR37188_i, EC 1.1.1.57
   H(+) + NADH(2-) + keto-D-fructuronate <-> D-mannonate + NAD(+)  (intracellular)
   Genes: MetaCyc_GJE5_4665_MONOMER

316. FADH2:NAD+ oxidoreductase (MNXR55357_i), EC 1.5.1.37, 1.5.1.45
   2 H(+) + NADH(2-) + FAD <-> H(+) + FADH2 + NAD(+)  (intracellular)
   Genes: MetaCyc_GJE5_4689_MONOMER

317. MNXR20704_i, EC 1.2.1.3
   H2O + octanal + NAD(+) <-> 2 H(+) + NADH(2-) + octanoate  (intracellular)
   Genes: MetaCyc_GJE5_1651_MONOMER or MetaCyc_GJE5_3853_MONOMER

318. MNXR9877_i, EC 3.6.1.18, 3.6.1.22, 3.6.1.9
   2 H(+) + AMP + NMNH <-> NADH(2-) + H2O  (intracellular)
   Genes: MetaCyc_GJE5_4343_MONOMER

319. MNXR2041_i, EC 6.2.1.2, 6.2.1.3
   diphosphate(3-) + AMP + octanoyl-CoA(4-) <-> CoA + ATP + octanoate  (intracellular)
   Genes: MetaCyc_GJE5_588_MONOMER or MetaCyc_GJE5_1972_MONOMER or MetaCyc_GJE5_3243_MONOMER

320. MNXR23882_i, EC 1.1.1.100
   H(+) + NADPH + a 3-oxo-palmitoyl-[acp] <-> an (R)-3-hydroxypalmitoyl-[acp] + NADP(+)  (intracellular)

321. MNXR20008_i, EC 4.2.1.59
   H2O + a trans hexadecenoyl-[acp] <-> an (R)-3-hydroxypalmitoyl-[acp]  (intracellular)

322. MNXR21510_i, EC 1.1.1.100
   H(+) + a 3-oxo-pimelyl-[acp] methyl ester + NADPH <-> a 3R-hydroxypimelyl-[acp] methyl ester + NADP(+)  (intracellular)
   Genes: MetaCyc_GJE5_1198_MONOMER

323. MNXR21511_i, EC 4.2.1.59
   a 3R-hydroxypimelyl-[acp] methyl ester <-> an enoylpimelyl-[acp] methyl ester + H2O  (intracellular)
   Genes: MetaCyc_GJE5_176_MONOMER

324. MNXR21512_i, EC 1.3.1.10
   H(+) + an enoylpimelyl-[acp] methyl ester + NADPH <-> a pimelyl-[acp] methyl ester + NADP(+)  (intracellular)
   Genes: MetaCyc_GJE5_1381_MONOMER

325. MNXR21513_i, EC 3.1.1.85
   H(+) + a pimelyl-[acp] + methanol <-> a pimelyl-[acp] methyl ester + H2O  (intracellular)
   Genes: MetaCyc_GJE5_3660_MONOMER

326. NADPH:quinone oxidoreductase (MNXR60400_i), EC 1.6.5.10, 1.6.5.2
   H(+) + a quinone + NADPH <-> a quinol + NADP(+)  (intracellular)
   Genes: MetaCyc_GJE5_1008_MONOMER or MetaCyc_GJE5_1111_MONOMER or MetaCyc_GJE5_1420_MONOMER or MetaCyc_GJE5_4561_MONOMER

327. MNXR47463_i, EC 2.3.1.41
   CO(2) + an acetoacetyl-[acp] + holo-[acyl-carrier protein] <-> acetyl-[acyl-carrier protein] + a malonyl-[acp]  (intracellular)
   Genes: MetaCyc_GJE5_1196_MONOMER or MetaCyc_GJE5_1200_MONOMER or MetaCyc_GJE5_2508_MONOMER

328. MNXR36778_i, EC 2.3.1.179
   a 3-oxo-cis-vaccenoyl-[acp] + CO(2) + holo-[acyl-carrier protein] <-> a palmitoleoyl-[acp] + a malonyl-[acp]  (intracellular)
   Genes: MetaCyc_GJE5_2508_MONOMER

329. MNXR37224_i, EC 2.3.1.-
   (KDO)2-(palmitoleoyl)-lipid IVA + holo-[acyl-carrier protein] <-> a palmitoleoyl-[acp] + (KDO)2-lipid IVA  (intracellular)
   Genes: MetaCyc_GJE5_2607_MONOMER

330. R03758 (MNXR731_i), EC 1.1.1.103
   2 H(+) + L-2-amino-3-oxobutanoate <-> ammonioacetone + CO(2)  (intracellular)